Path2Models BMID000000141025: Glycine, serine and threonine metabolism
Organism: Buchnera aphidicola subsp. Cinara cedri (strain Cc)
15 reactions and 19 genes.
The model assigns no subsystems; reactions are grouped by the KEGG pathway of their KEGG reaction, so a group may be only a fragment of its pathway. Arrows are two-way because the pipeline did not curate directions.

- 3-phospho-D-glycerate <-> 2-phospho-D-glycerate in the intracellular. 2-Phospho-D-glycerate 2,3-phosphomutase (EC 5.4.2.1, 5.4.2.4), encoded by BCc_186 or MetaCyc_BU304_MONOMER.
- ATP + L-aspartate(1-) <-> 4-phosphonato-L-aspartic acid(2-) + ADP in the intracellular. ATP:L-aspartate 4-phosphotransferase (EC 2.7.2.4), encoded by BCc_127 or MetaCyc_BU194_MONOMER.
- H(+) + 4-phosphonato-L-aspartic acid(2-) + NADPH <-> L-aspartate 4-semialdehyde + NADP(+) + phosphate in the intracellular. L-Aspartate-4-semialdehyde:NADP+ oxidoreductase (phosphorylating) (EC 1.2.1.11), encoded by BCc_277 or MetaCyc_BU448_MONOMER.
- H(+) + NADH(2-) + L-aspartate 4-semialdehyde <-> L-homoserine zwitterion + NAD(+) in the intracellular. L-Homoserine:NAD+ oxidoreductase (EC 1.1.1.3), encoded by BCc_127.
- H(+) + O-phosphonato-L-homoserine(2-) + ADP <-> ATP + L-homoserine zwitterion in the intracellular. ATP:L-homoserine O-phosphotransferase (EC 2.7.1.39), encoded by BCc_126 or MetaCyc_BU193_MONOMER.
- H(+) + L-aspartate 4-semialdehyde + NADPH <-> L-homoserine zwitterion + NADP(+) in the intracellular. L-homoserine:NADP+ oxidoreductase (EC 1.1.1.3), encoded by BCc_127 or MetaCyc_BU194_MONOMER.
- H(+) + NADH(2-) + lipoylprotein <-> dihydrolipoylprotein + NAD(+) in the intracellular. dihydrolipoylprotein:NAD+ oxidoreductase (EC 1.8.1.4), encoded by BCc_133.
- NH4(+) + dihydrolipoylprotein + (6R)-5,10-methylenetetrahydrofolate <-> (6S)-5,6,7,8-tetrahydrofolate + S(8)-aminomethyldihydrolipoylprotein in the intracellular. S-aminomethyldihydrolipoylprotein:(6S)-tetrahydrofolate aminomethyltransferase (ammonia-forming) (EC 2.1.2.10), encoded by BCc_178.
- (6R)-5,10-methylenetetrahydrofolate + H2O + glycine <-> L-serine + (6S)-5,6,7,8-tetrahydrofolate in the intracellular. 5,10-Methylenetetrahydrofolate:glycine hydroxymethyltransferase (EC 2.1.2.1), encoded by BCc_178 or MetaCyc_BU289_MONOMER.
- L-serine + glyoxylate <-> glycine + 3-hydroxypyruvate in the intracellular. L-Serine:glyoxylate aminotransferase (EC 2.6.1.45), encoded by BCc_178.
- H2O + D-glyceraldehyde 3-phosphate + L-tryptophan zwitterion <-> L-serine + (1S,2R)-1-C-(indol-3-yl)glycerol 3-phosphate(2-) in the intracellular. L-serine hydro-lyase [adding 1-C-(indol-3-yl)glycerol 3-phosphate; L-tryptophan and glyceraldehyde-3-phosphate-forming] (EC 4.2.1.20), encoded by MetaCyc_BU277_MONOMER or MetaCyc_BU278_MONOMER.
- 2-oxoglutarate + O-phospho-L-serine <-> 3-phospho-hydroxypyruvate + L-glutamate in the intracellular. 3-Phosphoserine:2-oxoglutarate aminotransferase (EC 2.6.1.52), encoded by BCc_192 or MetaCyc_BU312_MONOMER.
- O-phosphonato-L-homoserine(2-) + H2O <-> L-threonine zwitterion + phosphate in the intracellular. O-phospho-L-homoserine phosphate-lyase (adding water;L-threonine-forming) (EC 4.2.3.1, 4.2.99.2), encoded by BCc_125 or MetaCyc_BU192_MONOMER.
- NH4(+) + 2-oxobutanoate <-> L-threonine zwitterion in the intracellular. L-threonine ammonia-lyase (2-oxobutanoate-forming) (EC 4.3.1.19), encoded by MetaCyc_MONOMER_6058.
- homocysteine zwitterion + betaine <-> N,N-dimethylglycine zwitterion + L-methionine zwitterion in the intracellular. Trimethylaminoacetate:L-homosysteine S-methyltransferase (EC 2.1.1.5), encoded by BCc_017.